Organism: Escherichia coli K-12 MG1655
Source: ECMDB

Proteins:
1-acyl-sn-glycerol-3-phosphate acyltransferase (plsC, b3018, P26647); Acyl carrier protein (acpP, b1094, P0A6A8); CDP-diacylglycerol--glycerol-3-phosphate 3-phosphatidyltransferase (pgsA, b1912, P0ABF8); CDP-diacylglycerol--serine O-phosphatidyltransferase (pssA, b2585, P23830); Cardiolipin synthase C (clsC, b1046, P75919); Glycerol-3-phosphate acyltransferase (plsB, b4041, P0A7A7); Glycerol-3-phosphate dehydrogenase [NAD(P)+] (gpsA, b3608, P0A6S7); Phosphatidate cytidylyltransferase (cdsA, b0175, P0ABG1); Phosphatidylglycerophosphatase A (pgpA, b0418, P18200); Phosphatidylglycerophosphatase B (pgpB, b1278, P0A924); Phosphatidylserine decarboxylase proenzyme (psd, b4160, P0A8K1)

Metabolites:
CDP-DG(19:0cycv8c/15:0cyclo); CDP-DG(19:0cycv8c/16:0); CL(19:0cycv8c/15:0cyclo/19:0cycv8c/16:0); Carbon dioxide; Coenzyme A; Cytidine monophosphate; Cytidine triphosphate; DG(19:0cycv8c/15:0cyclo/0:0); DG(19:0cycv8c/16:0/0:0); DG(19:1(9Z)/18:1(9Z)/0:0); Dihydroxyacetone phosphate; Ethanolamine; Glycerol 3-phosphate; Hydrogen ion; L-Serine; LPA(18:1(9Z)/0:0); NADP; NADPH; Octadecenoyl-CoA (N-C18:1CoA); PE(16:0/19:0cycv8c); PE(19:0cycv8c/16:0); PG(19:0cycv8c/15:0cyclo); PGP(19:0cycv8c/15:0cyclo); PS(16:0/19:0cycv8c); PS(19:0cycv8c/16:0); Phosphate; Pyrophosphate; Stearoyl-CoA; Water

Reactions of these enzymes among the pathway's metabolites:
1. Dihydroxyacetone phosphate + Hydrogen Ion + NADPH => NADP + Glycerol 3-phosphate; enzyme: Glycerol-3-phosphate dehydrogenase [NAD(P)+] (gpsA)

Pathway: phospholipid biosynthesis (CL(19:0cycv8c/15:0cyclo/19:0cycv8c/16:0)) (PW001316)